pyrimidine deoxyribonucleotides biosynthesis from CTP in an organism or community that the file does not name
Subsystem of output_orthofinder_from_CFT073 (PaulineGHG/aucomana), a genome-scale metabolic model of an organism or community that the file does not name. It holds 5 reactions and 7 genes.

1. Ribonucleoside-diphosphate reductase 1 (CDPREDUCT-RXN)
   CDP + a reduced thioredoxin → dCDP + an oxidized thioredoxin + H2O  (cytosol)
   Genes: (UTI89_C3036) or (UTI89_C2515) or (UTI89_C3035) or (UTI89_C2516)

2. Nucleoside diphosphate kinase (DCDPKIN-RXN)
   dCDP + ATP → dCTP + ADP  (cytosol)
   Genes: UTI89_C2840

3. Thymidylate synthase (THYMIDYLATESYN-RXN)
   a 5,10-methylenetetrahydrofolate + dUMP → dTMP + a 7,8-dihydrofolate  (cytosol)
   Genes: UTI89_C3229

4. Thymidylate kinase (DTMPKI-RXN)
   ATP + dTMP → ADP + dTDP  (cytosol)
   Genes: UTI89_C1225

5. Nucleoside diphosphate kinase (DTDPKIN-RXN)
   dTDP + ATP → dTTP + ADP  (cytosol)
   Genes: UTI89_C2840